AGORA2 Escherichia coli O104 H4 str 11 4632 C3: Heme synthesis
Organism: Escherichia coli O104 H4 str 11 4632 C3
9 reactions and 10 genes.

reaction | equation | compartment | EC | gene rule | PMID
FCLTc: Ferrochelatase, Cytosol | Fe2+ + Protoporphyrin → 2 H+ + Protoheme | cytosol | - | EUMG_RS06975 | -
HEMEOS: Heme O synthase | Farnesyl diphosphate + H2O + Protoheme → Heme O + Diphosphate | cytosol | 2.5.1.- | EUMG_RS07205 | -
G1SAT: glutamate-1-semialdehyde aminotransferase | L-Glutamate 1-semialdehyde ⇌ 5-Amino-4-oxopentanoate | cytosol | 5.4.3.8 | EUMG_RS08620 | -
PPBNGS: Porphobilinogen Synthase | 2 5-Amino-4-oxopentanoate → 2 H2O + H+ + Porphobilinogen | cytosol | 4.2.1.24 | EUMG_RS07485 | -
HMBS: Hydroxymethylbilane Synthase | H2O + 4 Porphobilinogen → Hydroxymethylbilane + 4 Ammonium | cytosol | 2.5.1.61, 4.3.1.8 | EUMG_RS12500 | -
UPP3S: Uroporphyrinogen-Iii Synthase | Hydroxymethylbilane → H2O + Uroporphyrinogen III | cytosol | 4.2.1.75 | EUMG_RS12505 or (WP_001275861.1 or EUMG_RS07640) | -
UPPDC1: Uroporphyrinogen Decarboxylase (Uroporphyrinogen Iii) | 4 H+ + Uroporphyrinogen III → 4 CO2 + Coproporphyrinogen III | cytosol | 4.1.1.37 | EUMG_RS11505 | -
CPPPGO: Coproporphyrinogen Oxidase (O2 Required) | Coproporphyrinogen III + 2 H+ + O2 → 2 CO2 + 2 H2O + Protoporphyrinogen IX | cytosol | 1.3.3.3 | EUMG_RS19955 | -
UPPDC2b: uroporphyrinogen decarboxylase (uroporphyrinogen I) | UroporphyrinogenI + 4 H+ → 4 CO2 + Coproporphyrinogen I | cytosol | 4.1.1.37 | EUMG_RS11505 | -